Thiamine metabolism in Limosilactobacillus reuteri
Subsystem of Lactobacillus reuteri strain KLR2003 (Tjmoutinho/Lactobacillus), a genome-scale metabolic model of Limosilactobacillus reuteri. It holds 5 reactions and 4 genes.
The model file names no subsystems; reactions are grouped by the subsystem or pathway that their identifiers have in BiGG, VMH, KEGG or MetaCyc, so a group may be only a fragment of its pathway.

1. ATP:4-amino-5-hydroxymethyl-2-methylpyrimidine 5-phosphotransferase (rxn02484_c), EC 2.7.1.49
   ATP + Toxopyrimidine ⇌ ADP + H+ + 4-Amino-5-phosphomethyl-2-methylpyrimidine  (cytosol)
   Genes: 1598_._297_._peg_._532

2. ATP:4-amino-2-methyl-5-phosphomethylpyrimidine phosphotransferase (rxn03108_c), EC 2.7.4.7
   ATP + H+ + 4-Amino-5-phosphomethyl-2-methylpyrimidine ⇌ ADP + 4-Amino-2-methyl-5-diphosphomethylpyrimidine  (cytosol)
   Genes: 1598_._297_._peg_._532

3. ATP:thiamine diphosphotransferase (rxn00440_c), EC 2.7.6.2
   ATP + Thiamin ⇌ AMP + TPP + H+  (cytosol)
   Genes: 1598_._297_._peg_._1123

4. ATP:thiamin-phosphate phosphotransferase (rxn00438_c), EC 2.7.4.16
   ATP + H+ + Thiamine phosphate ⇌ ADP + TPP  (cytosol)
   Genes: 1598_._297_._peg_._718

5. 1-Deoxy-D-xylulose-5-phosphate pyruvate-lyase (carboxylating) (rxn03909_c), EC 2.2.1.7
   Pyruvate + H+ + Glyceraldehyde3-phosphate → CO2 + 1-deoxy-D-xylulose5-phosphate  (cytosol)
   Genes: 1598_._297_._peg_._809

Genes: 1598_._297_._peg_._532, 1598_._297_._peg_._1123, 1598_._297_._peg_._809, 1598_._297_._peg_._718